One subsystem of Generated by homology with MetaCyc database (JunGeng/Microbiota-D3), a genome-scale metabolic model of Phocaeicola plebeius DSM 17135: 3 reactions and 3 genes.

1. adenylosuccinate synthetase;adenylosuccinate synthase, EC 6.3.4.4
   GTP + IMP + L-aspartate => adenylo-succinate + GDP + 2 H+ + phosphate  (system)
   Genes: BACPLE_RS11280

2. adenylosuccinate lyase, EC 4.3.2.2
   adenylo-succinate <=> AMP + fumarate  (system)
   Genes: purB

3. adenylate kinase;AMP kinase, EC 2.7.4.3
   AMP + ATP <=> 2 ADP  (system)
   Genes: BACPLE_RS05720

Genes: purB, BACPLE_RS11280, BACPLE_RS05720

Subsystem: adenosine ribonucleotides de novo biosynthesis